One subsystem of (bigg2-bar)-(iAF692).seqplus (SystemsBioinformatics/cbmpy-metadraft), a genome-scale metabolic model of an organism or community that the file does not name: 102 reactions and 81 genes.

1. 6-pyruvoyltetrahydropterin synthase, EC 4.2.3.12
   2-Amino-4-hydroxy-6-(erythro-1,2,3-trihydroxypropyl)dihydropteridine triphosphate -> Inorganic triphosphate + 6-Pyruvoyl-5,6,7,8-tetrahydropterin  (cytosol)
   Genes: Mbar_A0134 or Mbar_A2626

2. Cobinamide adenyltransferase, EC 2.5.1.17
   Cobinamide + H+ + ATP <-> Adenosyl cobinamide + Inorganic triphosphate  (cytosol)
   Genes: Mbar_A1365

3. MNXR85327, EC 3.5.1.90
   H2O + Adenosyl cobinamide -> Adenosyl-cobyric acid + 1-Aminopropan-2-ol  (cytosol)
   Genes: Mbar_A3636

4. Adenosylcobinamide-phosphate synthase, EC 6.3.1.10
   Adenosyl-cobyric acid + ATP + D-1-Aminopropan-2-ol O-phosphate -> Phosphate + Adenosyl cobinamide phosphate + ADP + H+  (cytosol)
   Genes: Mbar_A3454

5. Adenosyl cobinamide phosphate guanyltransferase, EC 2.7.7.62
   H+ + Adenosyl cobinamide phosphate + GTP -> Diphosphate + Adenosine-GDP-cobinamide  (cytosol)
   Genes: Mbar_A3457

6. ADOCBLS2
   N1-(alpha-D-ribosyl)-5-hydroxybenzimidazole + Adenosine-GDP-cobinamide -> GMP + H+ + Adenosylcobalamin-HBI  (cytosol)
   Genes: Mbar_A3456

7. APPLP
   ATP + 1-Aminopropan-2-ol -> ADP + D-1-Aminopropan-2-ol O-phosphate + H+  (cytosol)
   Genes: Mbar_A3455

8. Thiamine kinase, EC 2.7.1.89
   Thiamin + ATP <-> Thiamin monophosphate + H+ + ADP  (cytosol)

9. Thiamine-phosphate kinase, EC 2.7.4.16
   Thiamin monophosphate + ATP <-> ADP + Thiamine diphosphate  (cytosol)
   Genes: Mbar_A0131 or Mbar_A1035

10. ACP1 FMN, EC 3.1.3.102, 3.1.3.2
   H2O + FMN -> Phosphate + Riboflavin  (cytosol)
   Genes: Mbar_A1192

11. 5HBZIDS
   Riboflavin -> 5-hydroxybenzimidazole + Unknown riboflavin degradation product  (cytosol)

12. NN5HBPRT
   Nicotinate D-ribonucleotide + 5-hydroxybenzimidazole -> N1-(5-Phospho-alpha-D-ribosyl)-5-hydroxybenzimidazole + H+ + Nicotinate  (cytosol)
   Genes: Mbar_A0178

13. RZ5PP2
   H2O + N1-(5-Phospho-alpha-D-ribosyl)-5-hydroxybenzimidazole -> N1-(alpha-D-ribosyl)-5-hydroxybenzimidazole + Phosphate  (cytosol)
   Genes: Mbar_A3455

14. NAPRTase, EC 2.4.2.11
   5-Phospho-alpha-D-ribose 1-diphosphate + H+ + Nicotinate <-> Diphosphate + Nicotinate D-ribonucleotide  (cytosol)
   Genes: Mbar_A3022

15. Nicotinate-nucleotide adenylyltransferase, EC 2.7.7.1, 2.7.7.18
   Nicotinate D-ribonucleotide + H+ + ATP -> Diphosphate + Deamino-NAD+  (cytosol)
   Genes: Mbar_A0256

16. Glutamyl-tRNA reductase, EC 1.2.1.70
   L-Glutamyl-tRNA(Glu) + H+ + NADPH -> TRNA (Glu) + NADP+ + L-Glutamate 1-semialdehyde  (cytosol)
   Genes: Mbar_A1462

17. Glutamate-1-semialdehyde aminotransferase, EC 5.4.3.8
   L-Glutamate 1-semialdehyde -> 5-Amino-4-oxopentanoate  (cytosol)
   Genes: Mbar_A1464

18. Porphobilinogen synthase, EC 4.2.1.24
   2 5-Amino-4-oxopentanoate -> 2 H2O + H+ + Porphobilinogen  (cytosol)
   Genes: Mbar_A1463

19. Hydroxymethylbilane synthase, EC 2.5.1.61, 4.3.1.8
   H2O + 4 Porphobilinogen -> Hydroxymethylbilane + 4 Ammonium  (cytosol)
   Genes: Mbar_A1465

20. Uroporphyrinogen-III synthase, EC 4.2.1.75
   Hydroxymethylbilane -> H2O + Uroporphyrinogen III  (cytosol)
   Genes: Mbar_A1792

21. Uroporphyrinogen methyltransferase, EC 2.1.1.107
   Uroporphyrinogen III + 2 S-Adenosyl-L-methionine -> H+ + Dihydrosirohydrochlorin + 2 S-Adenosyl-L-homocysteine  (cytosol)
   Genes: Mbar_A1791 and Mbar_A1461

22. F430S1
   Dihydrosirohydrochlorin + 2 L-Glutamine + Nickel + 2 H2O + 2 ATP -> 2 L-Glutamate + Coenzyme F390 precursor 1 + 2 ADP + 2 Phosphate + 5 H+  (cytosol)

23. F430S2
   Coenzyme F390 precursor 1 + 2 H+ + NADH -> NAD+ + Coenzyme F430 precursor 2  (cytosol)

24. F430S3
   H+ + Coenzyme F430 precursor 2 + NADH -> Coenzyme f430 precursor 3 + NAD+  (cytosol)

25. F430S4
   Coenzyme f430 precursor 3 -> 15,17-seco-F430-17-acid  (cytosol)

26. F430S5
   H+ + 15,17-seco-F430-17-acid -> H2O + Coenzyme F430  (cytosol)

27. GF4GL 6
   L-Glutamate + Coenzyme ferredoxin 420-6 + GTP -> Phosphate + Coenzyme ferredoxin 420-7 + H+ + GDP  (cytosol)
   Genes: Mbar_A0855 or Mbar_A2311

28. GF4GL 5
   L-Glutamate + Coenzyme ferredoxin 420-5 + GTP -> Phosphate + Coenzyme ferredoxin 420-6 + GDP + H+  (cytosol)
   Genes: Mbar_A0855 or Mbar_A2311

29. GF4GL 4
   L-Glutamate + Coenzyme ferredoxin 420-4 + GTP -> Phosphate + Coenzyme ferredoxin 420-5 + GDP + H+  (cytosol)
   Genes: Mbar_A0855 or Mbar_A2311

30. GF4GL 3
   L-Glutamate + Coenzyme ferredoxin 420-3 + GTP -> Phosphate + GDP + H+ + Coenzyme ferredoxin 420-4  (cytosol)
   Genes: Mbar_A0855 or Mbar_A2311

31. GF4GL 2
   L-Glutamate + Coenzyme ferredoxin 420-2 (oxidized) + GTP -> Phosphate + Coenzyme ferredoxin 420-3 + GDP + H+  (cytosol)
   Genes: Mbar_A0855 or Mbar_A2311

32. GF4GL 1, EC 6.3.2.34
   Coenzyme ferredoxin 420-1 + L-Glutamate + GTP -> Coenzyme ferredoxin 420-2 (oxidized) + GDP + Phosphate + H+  (cytosol)
   Genes: Mbar_A0855 or Mbar_A2311

33. IPDDI3y
   NADPH + Isopentenyl diphosphate + Coenzyme ferredoxin 420-2 (oxidized) + H+ -> Dimethylallyl diphosphate + NADP+ + Coenzyme ferredoxin 420-2 (reduced)  (cytosol)
   Genes: Mbar_A1419

34. IPDDI3x
   Isopentenyl diphosphate + Coenzyme ferredoxin 420-2 (oxidized) + H+ + NADH -> Dimethylallyl diphosphate + NAD+ + Coenzyme ferredoxin 420-2 (reduced)  (cytosol)
   Genes: Mbar_A1419

35. CF3Sg, EC 2.7.7.
   GTP + Coenzyme ferredoxin 420-2 (oxidized) -> Diphosphate + Coenzyme F390 (guanosine)  (cytosol)
   Genes: Mbar_A0508 or Mbar_A0211 or Mbar_A2872

36. CF3Hg
   H2O + Coenzyme F390 (guanosine) -> GMP + H+ + Coenzyme ferredoxin 420-2 (oxidized)  (cytosol)

37. CF3Sa, EC 2.7.7.
   ATP + Coenzyme ferredoxin 420-2 (oxidized) -> Coenzyme F390 (adenosine) + Diphosphate  (cytosol)
   Genes: Mbar_A0508 or Mbar_A0211 or Mbar_A2872

38. CF3Ha
   Coenzyme F390 (adenosine) + H2O -> AMP + H+ + Coenzyme ferredoxin 420-2 (oxidized)  (cytosol)

39. GF4GL 0, EC 6.3.2.31
   L-Glutamate + Coenzyme ferredoxin 420-0 + GTP -> Coenzyme ferredoxin 420-1 + GDP + Phosphate + H+  (cytosol)
   Genes: Mbar_A0855 or Mbar_A2311

40. Dihydrofolate synthase, EC 6.3.2.12, 6.3.2.17
   L-Glutamate + ATP + Dihydropteroate -> Phosphate + ADP + H+ + 7,8-Dihydrofolate  (cytosol)
   Genes: Mbar_A0890 or Mbar_A2087

41. Dihydrofolate reductase, EC 1.5.1.3
   NADPH + H+ + 7,8-Dihydrofolate <-> NADP+ + 5,6,7,8-Tetrahydrofolate  (cytosol)

42. Sirohydrochlorin dehydrogenase (NAD), EC 1.3.1.76
   NAD+ + Dihydrosirohydrochlorin -> H+ + NADH + Sirohydrochlorin  (cytosol)
   Genes: Mbar_A1791 and Mbar_A1461

43. Sirohydrochlorin ferrochelatase, EC 4.99.1.4
   Fe2+ + Sirohydrochlorin -> 3 H+ + Siroheme  (cytosol)
   Genes: Mbar_A1791 and Mbar_A1461

44. Sirohydrochlorin cobaltochelatase, EC 4.99.1.3
   Dihydrosirohydrochlorin + Co2+ -> 3 H+ + Cobalt-precorrin-2  (cytosol)
   Genes: Mbar_A2400 or Mbar_A0344

45. Precorrin-2 C20-methyltransferase, EC 2.1.1.151
   Cobalt-precorrin-2 + S-Adenosyl-L-methionine -> S-Adenosyl-L-homocysteine + H+ + Cobalt-precorrin 3  (cytosol)
   Genes: Mbar_A0626

46. Precorrin-3B C17-methyltransferase, EC 2.1.1.131
   Cobalt-precorrin 3 + S-Adenosyl-L-methionine -> Cobalt-precorrin 4 + S-Adenosyl-L-homocysteine  (cytosol)
   Genes: MBd4270 and Mbar_A0628 and Mbar_A0629

47. Precorrin-4 C11-methyltransferase, EC 2.1.1.133
   Cobalt-precorrin 4 + S-Adenosyl-L-methionine -> H+ + S-Adenosyl-L-homocysteine + Cobalt-precorrin 5  (cytosol)
   Genes: Mbar_A0627

48. Precorrin-5 C1-methyltransferase, EC 2.1.1.-
   H2O + Cobalt-precorrin 5 + S-Adenosyl-L-methionine -> Acetaldehyde + Cobalt-precorrin 6 + H+ + S-Adenosyl-L-homocysteine  (cytosol)
   Genes: Mbar_A1493

49. Precorrin-6A reductase, EC 1.3.1.54
   Cobalt-precorrin 6 + NADPH + H+ -> NADP+ + Cobalt-dihydro-precorrin 6  (cytosol)

50. Precorrin-6Y C5,15-methyltransferase (decarboxylating), EC 2.1.1.132
   Cobalt-dihydro-precorrin 6 + 2 S-Adenosyl-L-methionine -> CO2 + Cobalt-precorrin 8 + H+ + 2 S-Adenosyl-L-homocysteine  (cytosol)
   Genes: Mbar_A1492 and Mbar_A0625

51. Precorrin-8X methylmutase, EC 5.4.99.60
   Cobalt-precorrin 8 <-> Cobyrinate  (cytosol)
   Genes: Mbar_A0630

52. Cob(II)yrinate a,c-diamide synthase (glutamine-hydrolysing)
   Cobyrinate + 2 L-Glutamine + H2O + 2 ATP -> 2 L-Glutamate + Cob(II)yrinate a,c diamide + 2 ADP + Diphosphate + H+  (cytosol)
   Genes: Mbar_A0348 or Mbar_A2158 or Mbar_A1187

53. Cob(II)yrinic acid a,c-diamide reductase
   2 Cob(II)yrinate a,c diamide + NADH -> H+ + NAD+ + 2 Cob(I)yrinate a,c diamide  (cytosol)

54. Cob(I)yrinic acid a,c-diamide adenosyltransferase, EC 2.5.1.17
   H+ + ATP + Cob(I)yrinate a,c diamide -> Adenosyl cobyrinate diamide + Inorganic triphosphate  (cytosol)
   Genes: Mbar_A1365

55. Adenosylcobyric acid synthase (glutamine-hydrolysing), EC 6.3.5.10
   4 L-Glutamine + 4 H2O + 4 ATP + Adenosyl cobyrinate diamide -> 4 L-Glutamate + Adenosyl-cobyric acid + 4 ADP + 4 Phosphate + 4 H+  (cytosol)
   Genes: Mbar_A3191

56. Dihydropteroate synthase, EC 2.5.1.15
   4-Aminobenzoate + 6-hydroxymethyl-dihydropterin pyrophosphate -> Diphosphate + Dihydropteroate  (cytosol)
   Genes: Mbar_A2459 or Mbar_A2314

57. Nicotinamide-nucleotide adenylyltransferase, EC 2.7.7.1, 2.7.7.18
   H+ + ATP + NMN -> Diphosphate + NAD+  (cytosol)
   Genes: Mbar_A0256

58. NAD kinase, EC 2.7.1.23
   NAD+ + ATP -> ADP + H+ + NADP+  (cytosol)
   Genes: Mbar_A2191

59. CBLAT2
   Cob(I)alamin-HBI + H+ + ATP -> Adenosylcobalamin-HBI + Inorganic triphosphate  (cytosol)
   Genes: Mbar_A1365

60. L-lactate dehydrogenase, EC 1.1.1.27
   NAD+ + L-Lactate <-> Pyruvate + H+ + NADH  (cytosol)

61. 3,4-Dihydroxy-2-butanone-4-phosphate synthase, EC 4.1.99.12
   D-Ribulose 5-phosphate -> 3,4-dihydroxy-2-butanone 4-phosphate + H+ + Formate  (cytosol)
   Genes: Mbar_A1524

62. Riboflavin synthase, EC 2.5.1.78, 2.5.1.9
   3,4-dihydroxy-2-butanone 4-phosphate + 4-(1-D-Ribitylamino)-5-aminouracil -> 2 H2O + 6,7-Dimethyl-8-(1-D-ribityl)lumazine + Phosphate  (cytosol)
   Genes: Mbar_A2081 and Mbar_A2082

63. Riboflavin synthase, EC 2.5.1.9
   2 6,7-Dimethyl-8-(1-D-ribityl)lumazine -> 4-(1-D-Ribitylamino)-5-aminouracil + Riboflavin  (cytosol)
   Genes: Mbar_A2081 and Mbar_A2082

64. DMHDRFS
   4-(1-D-Ribitylamino)-5-aminouracil + 3-(4-Hydroxyphenyl)pyruvate + 2 NADP+ + H2O -> Oxalate + 7,8-didemethyl-8-hydroxy-5-deazariboflavin + 2 NADPH + Ammonium + 2 H+  (cytosol)
   Genes: Mbar_A3415 and (Mbar_A3416 or Mbar_A3417)

65. LPPG:Fo 2-phospho-L-lactate transferase, EC 2.7.8.28
   Lactyl-(2)-diphospho-(5')-guanosine + 7,8-didemethyl-8-hydroxy-5-deazariboflavin -> GMP + H+ + Coenzyme ferredoxin 420-0  (cytosol)
   Genes: Mbar_A1631

66. 5 10 methylenetetrahydrofolatereductase  NADPH, EC 1.5.1.20
   5,10-Methylenetetrahydrofolate + NADPH + 2 H+ -> NADP+ + 5-Methyltetrahydrofolate  (cytosol)
   Genes: Mbar_A2312

67. 4 amino 5 hydroxymethyl 2 methylpyrimidine synthetase
   2 H+ + 5-amino-1-(5-phospho-D-ribosyl)imidazole -> Glycolaldehyde + Phosphate + 4-Amino-5-hydroxymethyl-2-methylpyrimidine  (cytosol)
   Genes: Mbar_A2129 or Mbar_A0597

68. Hydroxymethylpyrimidine kinase (ATP), EC 2.7.1.49
   ATP + 4-Amino-5-hydroxymethyl-2-methylpyrimidine -> ADP + H+ + 4-Amino-2-methyl-5-phosphomethylpyrimidine  (cytosol)
   Genes: Mbar_A3501

69. Phosphomethylpyrimidine kinase, EC 2.7.4.7
   ATP + 4-Amino-2-methyl-5-phosphomethylpyrimidine -> ADP + 2-Methyl-4-amino-5-hydroxymethylpyrimidine diphosphate  (cytosol)
   Genes: Mbar_A3501

70. Thiamine-phosphate diphosphorylase, EC 2.5.1.3
   4-Methyl-5-(2-phosphoethyl)-thiazole + H+ + 2-Methyl-4-amino-5-hydroxymethylpyrimidine diphosphate -> Diphosphate + Thiamin monophosphate  (cytosol)
   Genes: Mbar_A3318

71. L threonine kinase, EC 2.7.1.177
   L-Threonine + ATP -> L-Threonine O-3-phosphate + H+ + ADP  (cytosol)

72. Threonine-phosphate decarboxylase
   L-Threonine O-3-phosphate + H+ -> CO2 + D-1-Aminopropan-2-ol O-phosphate  (cytosol)
   Genes: Mbar_A3453

73. Folate reductase, EC 1.5.1.3
   NADPH + Folate -> NADP+ + 7,8-Dihydrofolate  (cytosol)

74. TAPTPP
   H2O + Triaminopyrimidine triphosphate -> Diphosphate + H+ + 2 5 Diamino 6 hydroxy 4 5 phosphoribosylamino pyrimidine  (cytosol)

75. 2 5 diamino 6 ribosylamino 4 3H  pyrimidinone 5  phosphate reductase  nadph
   NADPH + H+ + 2 5 Diamino 6 hydroxy 4 5 phosphoribosylamino pyrimidine -> 2 5 diamino 6 ribitylamino 4 3H pyrimidinone 5 phosphate + NADP+  (cytosol)
   Genes: Mbar_A0752 and Mbar_A0489

76. 2 5 diamino 6 ribitylamino 4 3H  pyrimidinone 5  phosphate deaminase
   H2O + H+ + 2 5 diamino 6 ribitylamino 4 3H pyrimidinone 5 phosphate -> 5-Amino-6-(5'-phosphoribitylamino)uracil + Ammonium  (cytosol)
   Genes: Mbar_A0752 and Mbar_A0489

77. Pyrimidine phosphatase, EC 3.1.3.-, 3.1.3.104
   H2O + 5-Amino-6-(5'-phosphoribitylamino)uracil -> Phosphate + 4-(1-D-Ribitylamino)-5-aminouracil  (cytosol)

78. DROPPRx
   H+ + NADH + 2 5 Diamino 6 hydroxy 4 5 phosphoribosylamino pyrimidine -> 2 5 diamino 6 ribitylamino 4 3H pyrimidinone 5 phosphate + NAD+  (cytosol)
   Genes: Mbar_A0752 and Mbar_A0489

79. Thiazole phosphate synthesis
   L-Tyrosine + 1-deoxy-D-xylulose 5-phosphate + L-Cysteine + ATP -> CO2 + 4-Methyl-5-(2-phosphoethyl)-thiazole + H+ + L-Alanine + 4-Hydroxy-benzyl alcohol + Diphosphate + H2O + AMP  (cytosol)
   Genes: Mbar_A0010 and Mbar_A1238

80. 8-amino-7-oxononanoate synthase, EC 2.3.1.47
   L-Alanine + Pimeloyl-CoA + H+ <-> CO2 + 8-Amino-7-oxononanoate + CoA  (cytosol)

81. Adenosylmethionine-8-amino-7-oxononanoate transaminase, EC 2.6.1.62
   S-Adenosyl-L-methionine + 8-Amino-7-oxononanoate <-> S-Adenosyl-4-methylthio-2-oxobutanoate + 7,8-Diaminononanoate  (cytosol)

82. Dethiobiotin synthase, EC 6.3.3.3
   CO2 + 7,8-Diaminononanoate + ATP <-> Dethiobiotin + Phosphate + ADP + 3 H+  (cytosol)

83. Biotin synthase, EC 2.8.1.6
   Dethiobiotin + 2 Sulfur <-> Biotin + Hydrogen sulfide  (cytosol)
   Genes: Mbar_A0838

84. Biotin acetyl CoA carboxylase ligase, EC 6.2.1.11, 6.3.4.10, 6.3.4.11
   Biotin + H+ + ATP -> Diphosphate + Biotinyl 5 AMP  (cytosol)
   Genes: Mbar_A1588

85. Alkaline phosphatase, EC 3.1.3, 3.1.3.1, 3.1.3.2
   H2O + Dihydroxyacetone phosphate -> Phosphate + Dihydroxyacetone  (cytosol)
   Genes: Mbar_A1231

86. Alkaline phosphatase  Dihydroneopterin, EC 3.1.3.1
   3 H2O + 2-Amino-4-hydroxy-6-(erythro-1,2,3-trihydroxypropyl)dihydropteridine triphosphate -> 2 H+ + Dihydroneopterin + 3 Phosphate  (cytosol)
   Genes: Mbar_A1231

87. Cobaltochelatase, EC 6.6.1.2
   Co2+ + H2O + ATP + Hydrogenobyrinate a,c diamide -> Cob(II)yrinate a,c diamide + ADP + Phosphate + 2 H+  (cytosol)
   Genes: Mbar_A0797 or Mbar_A3731 or Mbar_A1771 or Mbar_A1795

88. Quinolinate synthase, EC 2.5.1.72
   Dihydroxyacetone phosphate + Iminoaspartate -> 2 H2O + Phosphate + Quinolinate  (cytosol)
   Genes: Mbar_A1865 or MBd0933

89. Nicotinate-nucleotide diphosphorylase (carboxylating), EC 2.4.2.19
   5-Phospho-alpha-D-ribose 1-diphosphate + Quinolinate + 2 H+ -> Diphosphate + CO2 + Nicotinate D-ribonucleotide  (cytosol)
   Genes: Mbar_A1867 or Mbar_A1304

90. (S)-alpha-hydroxyglutarate dehydrogenase, EC 1.1.1.272, 1.1.1.399, 1.1.1.
   (S)-2-Hydroxyglutarate + NAD+ <-> H+ + 2-Oxoglutarate + NADH  (cytosol)
   Genes: Mbar_A0309

91. Methylenetetrahydrofolate dehydrogenase  NAD, EC 1.5.1.15
   5,10-Methylenetetrahydrofolate + NAD+ -> 5,10-Methenyltetrahydrofolate + NADH  (cytosol)
   Genes: Mbar_A2315

92. Methenyltetrahydrofolate cyclohydrolase, EC 1.5.1.15, 3.5.4.9
   H2O + 5,10-Methenyltetrahydrofolate <-> H+ + 10-Formyltetrahydrofolate  (cytosol)
   Genes: Mbar_A2315

93. 2-phospho-L-lactate synthase
   L-Lactate + GTP -> 2-phospho-L-lactate + H+ + GDP  (cytosol)

94. LPPG synthetase, EC 2.7.7.68
   2-phospho-L-lactate + H+ + GTP -> Diphosphate + Lactyl-(2)-diphospho-(5')-guanosine  (cytosol)
   Genes: Mbar_A3457

95. Hydroxyethylthiazole kinase, EC 2.7.1.50
   4-Methyl-5-(2-hydroxyethyl)-thiazole + ATP -> ADP + H+ + 4-Methyl-5-(2-phosphoethyl)-thiazole  (cytosol)
   Genes: Mbar_A3319

96. CBLD
   Cob(I)alamin -> Unknown degradation product of cbl1 for adocbl-HBI synthesis + Cobinamide  (cytosol)

97. Mg-protoporphyrin IX magnesium-lyase, EC 6.6.1.1
   Magnesium + Protoporphyrin + H2O + ATP <-> Magnesium protoporphyrin + ADP + Phosphate + 3 H+  (cytosol)
   Genes: Mbar_A2144 or Mbar_A1776

98. MDHi2, EC 1.1.1.299, 1.1.1.37
   H+ + Oxaloacetate + NADH -> L-Malate + NAD+  (cytosol)
   Genes: Mbar_A1748

99. MDHy, EC 1.1.1.299, 1.1.1.82
   L-Malate + NADP+ <-> NADPH + H+ + Oxaloacetate  (cytosol)
   Genes: Mbar_A1748

100. SLDxi2, EC 1.1.1.310
   3spyr c + H+ + NADH -> NAD+ + Sl L c  (cytosol)
   Genes: Mbar_A1748

101. SLDy, EC 1.1.1.272
   NADP+ + Sl L c <-> 3spyr c + NADPH + H+  (cytosol)
   Genes: Mbar_A1748

102. L-sulfolactate dehydrogenase (NAD+), EC 1.1.1.310
   NAD+ + Sl L c <-> 3spyr c + H+ + NADH  (cytosol)
   Genes: Mbar_A0309

Genes: Mbar_A1748, Mbar_A1631, Mbar_A0134, Mbar_A2626, Mbar_A1192, Mbar_A0256, Mbar_A1365, MBd4270, Mbar_A0628, Mbar_A0629, Mbar_A3636, Mbar_A3022, Mbar_A1462, Mbar_A0855, Mbar_A2311, Mbar_A2459, Mbar_A2314, Mbar_A3457, Mbar_A2191, Mbar_A1792, Mbar_A1465, Mbar_A0752, Mbar_A0489, Mbar_A1524, Mbar_A2312, Mbar_A2129, Mbar_A0597, Mbar_A2081, Mbar_A2082, Mbar_A0348, Mbar_A2158, Mbar_A1187, Mbar_A1867, Mbar_A1304, Mbar_A0627, Mbar_A3191, Mbar_A1588, Mbar_A0010, Mbar_A1238, Mbar_A1231, Mbar_A1463, Mbar_A0131, Mbar_A1035, Mbar_A1791, Mbar_A1461, Mbar_A3455, Mbar_A3453, Mbar_A3501, Mbar_A0890, Mbar_A2087, Mbar_A0838, Mbar_A3318, Mbar_A1419, Mbar_A2315, Mbar_A0797, Mbar_A3731, Mbar_A1771, Mbar_A1795, Mbar_A1492, Mbar_A0625, Mbar_A1865, MBd0933, Mbar_A3415, Mbar_A3416, Mbar_A3417, Mbar_A0626, Mbar_A0309, Mbar_A3454, Mbar_A1464, Mbar_A3319, Mbar_A0630, Mbar_A0178, Mbar_A2144, Mbar_A1776, Mbar_A3456, Mbar_A0508, Mbar_A0211, Mbar_A2872, Mbar_A1493, Mbar_A2400, Mbar_A0344

Subsystem: Vitamins & Cofactor Biosynthesis